Nicotinate and nicotinamide metabolism in Hoylesella oralis ATCC 33269
Subsystem of 873533.3 (emmamglass/ProbioticsAndWomensHealth), a genome-scale metabolic model of Hoylesella oralis ATCC 33269. It holds 14 reactions and 17 genes.
The model file names no subsystems; reactions are grouped by the subsystem or pathway that their identifiers have in BiGG, VMH, KEGG or MetaCyc, so a group may be only a fragment of its pathway.
Identifiers like pdt:Prede_1132 are KEGG genes, often of other species, which seem to stand in for this genome's matching genes.

1. Rxnbwi-19.X, EC 2.7.1.23
   ATP + NAD <-> NADP + ADP + H+  (cytosol)
   Genes: pdt:Prede_1132

2. NAD diphosphatase, EC 3.6.1.22, 3.6.1.9
   H2O + NAD -> AMP + 2 H+ + Nicotinamide ribonucleotide  (cytosol)
   Genes: pje:CRM71_04505 or pbt:ING2E5B_0323

3. Atp:Nicotinamide-Nucleotide Adenylyltransferase, Nucleus, EC 2.7.7.1, 2.7.7.18
   Nicotinamide ribonucleotide + ATP <-> NAD + PPi  (cytosol)
   Genes: peo:AS203_10595 or gdj:Gdia_1083

4. Nicotinamide ribonucleotide phosphohydrolase, EC 3.1.3.5
   H2O + Nicotinamide ribonucleotide <-> N-Ribosylnicotinamide + Phosphate  (cytosol)
   Genes: poc:NCTC13071_02344 or dun:FDZ78_08885 or gav:C5O27_18825 or peo:AS203_01950 or plab:C6361_35820

5. N-Ribosylnicotinamide:orthophosphate ribosyltransferase, EC 2.4.2.1
   Phosphate + N-Ribosylnicotinamide <-> Nicotinamide + H+ + Ribose 1-phosphate  (cytosol)
   Genes: peo:AS203_02085

6. Nicotinate D-ribonucleoside:orthophosphate ribosyltransferase, EC 2.4.2.1
   Nicotinate D-ribonucleoside + Phosphate <-> H+ + Niacin + Ribose 1-phosphate  (cytosol)
   Genes: peo:AS203_02085

7. Nicotinate Phosphoribosyltransferase, EC 2.4.2.11
   PPi + Nicotinate ribonucleotide <-> Niacin + PRPP  (cytosol)
   Genes: peo:AS203_12070

8. Nicotinamide-D-ribonucleotide amidohydrolase, EC 3.5.1.42
   H2O + Nicotinamide ribonucleotide <-> NH3 + Nicotinate ribonucleotide  (cytosol)
   Genes: poc:NCTC13071_01742

9. Atp:Nicotinamide-Nucleotide Adenylyltransferase, Nucleus, EC 2.7.7.1, 2.7.7.18
   Nicotinate ribonucleotide + ATP -> Deamido-NAD + PPi  (cytosol)
   Genes: peo:AS203_10595 or gdj:Gdia_1083

10. Deamino-NAD+ nucleotidohydrolase, EC 3.6.1.22, 3.6.1.9
   H2O + Deamido-NAD <-> AMP + 2 H+ + Nicotinate ribonucleotide  (cytosol)
   Genes: pje:CRM71_04505 or pbt:ING2E5B_0323

11. Nicotinate D-ribonucleotide phosphohydrolase, EC 3.1.3.5
   H2O + Nicotinate ribonucleotide -> Nicotinate D-ribonucleoside + Phosphate  (cytosol)
   Genes: poc:NCTC13071_02344 or dun:FDZ78_08885 or gav:C5O27_18825 or peo:AS203_01950 or plab:C6361_35820

12. Nad(+) Synthase (Glutamine-Hydrolysing), EC 6.3.5.1
   H2O + ATP + L-Glutamine + Deamido-NAD -> NAD + PPi + AMP + L-Glutamate + 2 H+  (cytosol)
   Genes: poc:NCTC13071_01343

13. L-Aspartate Oxidase, EC 1.4.3.16
   O2 + L-Aspartate -> H2O2 + Iminoaspartate  (cytosol)
   Genes: pru:PRU_1996

14. Quinolinate Synthase, EC 2.5.1.72
   Iminoaspartate + Glycerone-phosphate -> 2 H2O + Phosphate + H+ + Quinolinate  (cytosol)
   Genes: saga:M5M_19155 or pru:PRU_2530

Genes: peo:AS203_10595, gdj:Gdia_1083, saga:M5M_19155, pru:PRU_2530, poc:NCTC13071_02344, dun:FDZ78_08885, gav:C5O27_18825, peo:AS203_01950, plab:C6361_35820, peo:AS203_12070, pdt:Prede_1132, poc:NCTC13071_01742, pje:CRM71_04505, pbt:ING2E5B_0323, poc:NCTC13071_01343, peo:AS203_02085, pru:PRU_1996